PWY-5177, PWY-7401 in an organism or community that the file does not name
Subsystem of Generated from BioCyc Pathway/Genome Database (SystemsBioinformatics/pub-data), a genome-scale metabolic model of an organism or community that the file does not name. It holds 4 reactions and 16 genes.
The model file names no subsystems; reactions are grouped by the subsystem or pathway that their identifiers have in BiGG, VMH, KEGG or MetaCyc, so a group may be only a fragment of its pathway.

reaction | equation | compartment | EC | gene rule | PMID
glutaryl-CoA dehydrogenase | glutaryl-CoA + an oxidized electron-transfer flavoprotein + H+ <-> (E)-glutaconyl-CoA + a reduced electron-transfer flavoprotein | CCO-CYTOSOL | - | BP1537 | -
Glutaconyl-1-CoA carboxy-lyase | (E)-glutaconyl-CoA + H+ <-> CO2 + crotonyl-CoA | CCO-CYTOSOL | 4.1.1.70 | BP1537 | -
(S)-3-Hydroxybutanoyl-CoA hydro-lyase | H2O + crotonyl-CoA -> (S)-3-hydroxybutanoyl-CoA | CCO-CYTOSOL | 4.2.1.150 | (BP3304) or (BP3277) or (BP3198) or (BP2677) or (BP2550) or (BP1808) or (BP1782) or (BP1702) or (BP0669) or (BP0635) or (BP0417) or (BP0309) or (BP0145) or (BP0029) | -
(S)-3-Hydroxybutanoyl-CoA:NAD+ oxidoreductase | (S)-3-hydroxybutanoyl-CoA + NAD+ <-> acetoacetyl-CoA + NADH + H+ | CCO-CYTOSOL | 1.1.1.35 | BP1917 | -

Genes: BP1537, BP1917, BP3304, BP3277, BP3198, BP2677, BP2550, BP1808, BP1782, BP1702, BP0669, BP0635, BP0417, BP0309, BP0145, BP0029